One subsystem of Enterobacter-Hormaechei (paromita98/RECONSTRUCTION-OF-GENOME-SCALE-METABOLIC-MODEL), a genome-scale metabolic model of Enterobacter hormaechei: 6 reactions and 3 genes.

1. Acetyl-CoA carbon-dioxide ligase, EC 2.1.3.15
   Acetyl-CoA + carboxybiotin -> Malonyl-CoA + BIOT  (cytosol)
   Genes: NZ_CP035385_1_3320623_3319721 and NZ_CP035385_1_834628_835584

2. Biotin:CoA ligase (AMP-forming), EC 6.3.4.15
   ATP + BIOT -> PPi + Biotinyl-5-AMP  (cytosol)
   KEGG R01074; MetaNetX MNXR96208

3. Biotinyl-5'-AMP:apo-[carboxylase] ligase (AMP-forming), EC 6.3.4.15
   Biotinyl-5-AMP + Apo-[carboxylase] -> H+ + AMP + Holo-[carboxylase]  (cytosol)
   KEGG R05145; MetaNetX MNXR109352

4. biotin-carboxyl-carrier-protein:carbon-dioxide ligase (ADP-forming), EC 6.3.4.14
   ATP + H2CO3 + Holo-[carboxylase] -> Phosphate + H+ + ADP + Carboxybiotin-carboxyl-carrier protein  (cytosol)
   Genes: NZ_CP035385_1_4321891_4323234
   KEGG R04385; MetaNetX MNXR96330

5. Acetyl-CoA:carbon-dioxide ligase (ADP-forming), EC 2.1.3.15
   Acetyl-CoA + Carboxybiotin-carboxyl-carrier protein -> Malonyl-CoA + Holo-[carboxylase]  (cytosol)
   Genes: NZ_CP035385_1_3320623_3319721 and NZ_CP035385_1_834628_835584
   KEGG R04386; MetaNetX MNXR95220

6. Biotin:apo-[acetyl-CoA:carbondioxide ligase (ADP-forming)] ligase (AMP-forming), EC 6.3.4.15
   ATP + BIOT + Apo-[acetyl-CoA carboxylase] -> PPi + H+ + AMP + Holo-[acetyl-CoA carboxylase]  (cytosol)
   KEGG R04562; MetaNetX MNXR108967

Subsystem: biotin-carboxyl carrier protein assembly